Sulfur metabolism in Homo sapiens
Subsystem of blankName (saracardoso/Metabolic_Models), a genome-scale metabolic model of Homo sapiens. It holds 8 reactions and 7 genes.

1. MAR03861, EC 2.6.1.1
   3-sulfinoalanine + AKG + H+ => 3-sulfinylpyruvic acid + glutamate  (cytosol)
   Genes: GOT1

2. MAR03851
   3-sulfinylpyruvic acid + H2O => H+ + pyruvate + sulfite  (cytosol)

3. MAR03866
   3-sulfinylpyruvic acid + H2O => H+ + pyruvate + sulfite  (mitochondria)

4. MAR03915, EC 2.1.1.8
   SAM + THF => 5-methyl-THF + SAH  (cytosol)
   Genes: HNMT

5. MAR04084, EC 3.1.3.7
   H2O + PAP => AMP + Pi  (cytosol)
   Genes: BPNT2 or BPNT1
   Evidence: PMID 10224133

6. MAR04187, EC 3.1.3.7
   H2O + PAPS => adenylyl sulfate + Pi  (cytosol)
   Genes: BPNT2 or BPNT1
   Evidence: PMID 10224133 Closed in the default model.

7. MAR04701, EC 1.5.8.4
   dimethylglycine + H+ + SAH => SAM + sarcosine  (cytosol)
   Genes: SARDH or DMGDH

8. MAR04840, EC 1.1.1.50
   H2O + H2S2O3 => 2 H+ + H2S + sulfate  (cytosol)
   Genes: AKR1C4 Closed in the default model.